Methionine Metabolism in an organism or community that the file does not name
Subsystem of YH_bin_36_pep (JianfengLiu1/Biohydrogen_GEMs_iMeta), a genome-scale metabolic model of an organism or community that the file does not name. It holds 15 reactions and 10 genes.
The model file names no subsystems; reactions are grouped by the subsystem or pathway that their identifiers have in BiGG, VMH, KEGG or MetaCyc, so a group may be only a fragment of its pathway.

1. Homoserine O trans acetylase (HSERTA), EC 2.3.1.31
   Acetyl-CoA + L-Homoserine → O Acetyl L homoserine + CoA  (cytosol)
   Genes: YH_bin_36_GM002354 or YH_bin_36_GM002355 or YH_bin_36_GM002357

2. O acetylhomoserine  thiol  lyase (AHSERL2), EC 2.5.1.49
   O Acetyl L homoserine + Hydrogen sulfide → Acetate + H+ + L-Homocysteine  (cytosol)
   Genes: YH_bin_36_GM002357

3. Adenosylhomocysteinase (AHCi), EC 3.3.1.1
   S-Adenosyl-L-homocysteine + H2O ⇌ Adenosine + L-Homocysteine  (cytosol)
   Genes: YH_bin_36_GM000275

4. Homocysteine S-methyltransferase (HCYSMT), EC 2.1.1.10
   S-Adenosyl-L-methionine + L-Homocysteine → S-Adenosyl-L-homocysteine + H+ + L-Methionine  (cytosol)
   Genes: YH_bin_36_GM001535 or YH_bin_36_GM002411

5. Cytosine 5 methyltransferase (CYTOM), EC 2.1.1.37
   S-Adenosyl-L-methionine + Cytosine ⇌ 5-Methylcytosine + S-Adenosyl-L-homocysteine + H+  (cytosol)

6. Methionine adenosyltransferase (METAT), EC 2.5.1.6
   ATP + H2O + L-Methionine → S-Adenosyl-L-methionine + Phosphate + Diphosphate  (cytosol)
   Genes: YH_bin_36_GM000276 or YH_bin_36_GM002188

7. Methionine oxidation (spontaneous) (METOX1s)
   Hydrogen peroxide + L-Methionine → H2O + L-Methionine Sulfoxide  (cytosol)
   Genes: none (spontaneous)

8. L-methionine-S-oxide reductase (METSOXR1), EC 1.8.4.13, 1.8.4.14
   L-Methionine Sulfoxide + Reduced thioredoxin → H2O + L-Methionine + Oxidized thioredoxin  (cytosol)
   Genes: YH_bin_36_GM000301

9. Methionine oxidation 2 (spontaneous) (METOX2s)
   Hydrogen peroxide + L-Methionine → H2O + L-methionine-R-sulfoxide  (cytosol)
   Genes: none (spontaneous)

10. L-methionine-R-sulfoxide reductase (METSOXR2), EC 1.8.4.14
   L-methionine-R-sulfoxide + Reduced thioredoxin → H2O + L-Methionine + Oxidized thioredoxin  (cytosol)
   Genes: YH_bin_36_GM000301

11. MS_1
   L-Homocysteine + 5 Methyltetrahydropteroyltri L glutamate C25H36N8O12 ⇌ Tetrahydropteroyltri L glutamate C24H34N8O12 + L-Methionine  (cytosol)

12. Methionine synthase (METS), EC 2.1.1.13
   5-Methyltetrahydrofolate + L-Homocysteine → H+ + L-Methionine + 5,6,7,8-Tetrahydrofolate  (cytosol)
   Genes: YH_bin_36_GM001535

13. O-succinylhomoserine lyase (H2S) (SHSL2r), EC 2.5.1.-, 2.5.1.48
   Hydrogen sulfide + O-Succinyl-L-homoserine ⇌ H+ + L-Homocysteine + Succinate  (cytosol)
   Genes: YH_bin_36_GM002357

14. O-succinylhomoserine lyase (L-cysteine) (SHSL1), EC 2.5.1.48
   L-Cysteine + O-Succinyl-L-homoserine → L-Cystathionine + H+ + Succinate  (cytosol)
   Genes: YH_bin_36_GM002357

15. Cystathionine b-lyase (CYSTL), EC 4.4.1.8
   L-Cystathionine + H2O → L-Homocysteine + Ammonium + Pyruvate  (cytosol)
   Genes: YH_bin_36_GM000706